C_symbiosum (DriesClose/Validation-PaRMMoSaHN): oleate beta-oxidation
Organism: an organism or community that the file does not name
103 reactions and 15 genes.

- CoA + 3-Oxoadipyl-CoA -> Acetyl-CoA + Succinyl-CoA in the cytosol. Succinyl-CoA:acetyl-CoA C-acyltransferase (EC 2.3.1.9, 2.3.1.16), encoded by NOEMGP_10645 or NOEMGP_14215 or NOEMGP_15040.
- 2 Acetyl-CoA <-> CoA + Acetoacetyl-CoA in the cytosol. Acetyl-CoA:acetyl-CoA C-acetyltransferase (EC 2.3.1.16, 2.3.1.9), encoded by NOEMGP_10645 or NOEMGP_14215 or NOEMGP_15040.
- NAD + (S)-3-Hydroxybutyryl-CoA <-> H+ + NADH + Acetoacetyl-CoA in the cytosol. (S)-3-Hydroxybutanoyl-CoA:NAD+ oxidoreductase (EC 1.1.1.35), encoded by NOEMGP_10635 or NOEMGP_14205 or NOEMGP_15045.
- Acetyl-CoA + Propionyl-CoA <-> CoA + 2-Methylacetoacetyl-CoA in the cytosol. acetyl-CoA:propanoyl-CoA 2-C-acetyltransferase (EC 2.3.1.9, 2.3.1.16), encoded by NOEMGP_10645 or NOEMGP_14215 or NOEMGP_15040.
- Acetyl-CoA + Butyryl-CoA <-> CoA + 3-Oxohexanoyl-CoA in the cytosol. butanoyl-CoA:acetyl-CoA C-butanoyltransferase (EC 2.3.1.9, 2.3.1.16), encoded by NOEMGP_10645 or NOEMGP_14215 or NOEMGP_15040.
- NAD + (S)-Hydroxyhexanoyl-CoA <-> H+ + NADH + 3-Oxohexanoyl-CoA in the cytosol. (S)-Hydroxyhexanoyl-CoA:NAD+ oxidoreductase (EC 1.1.1.35), encoded by NOEMGP_10635 or NOEMGP_14205 or NOEMGP_15045.
- Acetyl-CoA + Octanoyl-CoA <-> CoA + 3-Oxodecanoyl-CoA in the cytosol. Octanoyl-CoA:acetyl-CoA C-acyltransferase (EC 2.3.1.9, 2.3.1.16), encoded by NOEMGP_10645 or NOEMGP_14215 or NOEMGP_15040.
- NAD + (S)-Hydroxydecanoyl-CoA <-> H+ + NADH + 3-Oxodecanoyl-CoA in the cytosol. (S)-Hydroxydecanoyl-CoA:NAD+ oxidoreductase (EC 1.1.1.35), encoded by NOEMGP_10635 or NOEMGP_14205 or NOEMGP_15045.
- Acetyl-CoA + Myristoyl-CoA <-> CoA + 3-Oxopalmitoyl-CoA in the cytosol. myristoyl-CoA:acetylCoA C-myristoyltransferase (EC 2.3.1.9, 2.3.1.16), encoded by NOEMGP_10645 or NOEMGP_14215 or NOEMGP_15040.
- NAD + (S)-3-Hydroxyhexadecanoyl-CoA <-> H+ + NADH + 3-Oxopalmitoyl-CoA in the cytosol. (S)-3-Hydroxyhexadecanoyl-CoA:NAD+ oxidoreductase (EC 1.1.1.35), encoded by NOEMGP_10635 or NOEMGP_14205 or NOEMGP_15045.
- Acetyl-CoA + Decanoyl-CoA <-> CoA + 3-Oxododecanoyl-CoA in the cytosol. Decanoyl-CoA:acetyl-CoA C-acyltransferase (EC 2.3.1.9, 2.3.1.16), encoded by NOEMGP_10645 or NOEMGP_14215 or NOEMGP_15040.
- NAD + (S)-3-Hydroxydodecanoyl-CoA <-> H+ + NADH + 3-Oxododecanoyl-CoA in the cytosol. (S)-3-Hydroxydodecanoyl-CoA:NAD+ oxidoreductase (EC 1.1.1.35), encoded by NOEMGP_10635 or NOEMGP_14205 or NOEMGP_15045.
- Acetyl-CoA + Hexanoyl-CoA <-> CoA + 3-Oxooctanoyl-CoA in the cytosol. Hexanoyl-CoA:acetyl-CoA C-acyltransferase (EC 2.3.1.9, 2.3.1.16), encoded by NOEMGP_10645 or NOEMGP_14215 or NOEMGP_15040.
- NAD + (S)-Hydroxyoctanoyl-CoA <-> H+ + NADH + 3-Oxooctanoyl-CoA in the cytosol. (S)-Hydroxyoctanoyl-CoA:NAD+ oxidoreductase (EC 1.1.1.35), encoded by NOEMGP_10635 or NOEMGP_14205 or NOEMGP_15045.
- CoA + Benzoyl acetyl-CoA <-> H+ + Acetyl-CoA + Benzoyl-CoA in the cytosol. rxn03796 (EC 2.3.1.9, 2.3.1.16), encoded by NOEMGP_10645 or NOEMGP_14215 or NOEMGP_15040.
- Acetyl-CoA + Acyl-CoA <-> CoA + 3-Oxoacyl-CoA in the cytosol. Acyl-CoA:acetyl-CoA C-acyltransferase (EC 2.3.1.9, 2.3.1.16), encoded by NOEMGP_10645 or NOEMGP_14215 or NOEMGP_15040.
- NAD + (S)-3-Hydroxyacyl-CoA <-> H+ + NADH + 3-Oxoacyl-CoA in the cytosol. (3S)-3-Hydroxyacyl-CoA:NAD+ oxidoreductase (EC 1.1.1.35), encoded by NOEMGP_10635 or NOEMGP_14205 or NOEMGP_15045.
- Acetyl-CoA + Lauroyl-CoA <-> CoA + 3-Oxotetradecanoyl-CoA in the cytosol. Lauroyl-CoA:acetyl-CoA C-acyltransferase (EC 2.3.1.9, 2.3.1.16), encoded by NOEMGP_10645 or NOEMGP_14215 or NOEMGP_15040.
- H+ + NADH + 3-Oxotetradecanoyl-CoA -> NAD + (S)-3-Hydroxytetradecanoyl-CoA in the cytosol. (S)-3-Hydroxytetradecanoyl-CoA:NAD+ oxidoreductase (EC 1.1.1.35), encoded by NOEMGP_10635 or NOEMGP_14205 or NOEMGP_15045.
- (S)-3-Hydroxytetradecanoyl-CoA <-> H2O + (2E)-Tetradecenoyl-CoA in the cytosol. (S)-3-Hydroxytetradecanoyl-CoA hydro-lyase (EC 4.2.1.74), encoded by NOEMGP_10640 or NOEMGP_10675 or NOEMGP_14210 or NOEMGP_15035.
- Acetyl-CoA + OPC6-CoA <-> CoA + 3-Oxo-OPC8-CoA in the cytosol. rxn07681 (EC 2.3.1.9, 2.3.1.16), encoded by NOEMGP_10645 or NOEMGP_14215 or NOEMGP_15040.
- NAD + 3-Hydroxy-OPC8-CoA <-> H+ + NADH + 3-Oxo-OPC8-CoA in the cytosol. rxn07680 (EC 1.1.1.35), encoded by NOEMGP_10635 or NOEMGP_14205 or NOEMGP_15045.
- Acetyl-CoA + OPC4-CoA <-> CoA + 3-Oxo-OPC6-CoA in the cytosol. rxn07685 (EC 2.3.1.9, 2.3.1.16), encoded by NOEMGP_10645 or NOEMGP_14215 or NOEMGP_15040.
- NAD + 3-Hydroxy-OPC6-CoA <-> H+ + NADH + 3-Oxo-OPC6-CoA in the cytosol. rxn07684 (EC 1.1.1.35), encoded by NOEMGP_10635 or NOEMGP_14205 or NOEMGP_15045.
- Acetyl-CoA + (+)-7-Isojasmonic acid CoA <-> CoA + 3-Oxo-OPC4-CoA in the cytosol. rxn07689 (EC 2.3.1.9, 2.3.1.16), encoded by NOEMGP_10645 or NOEMGP_14215 or NOEMGP_15040.
- NAD + 3-Hydroxy-OPC4-CoA <-> H+ + NADH + 3-Oxo-OPC4-CoA in the cytosol. rxn07688 (EC 1.1.1.35), encoded by NOEMGP_10635 or NOEMGP_14205 or NOEMGP_15045.
- Acetyl-CoA + (4Z,7Z,10Z,13Z,16Z,19Z)-Docosahexaenoyl-CoA <-> CoA + (6Z,9Z,12Z,15Z,18Z,21Z)-3-Oxotetracosahexa-6,9,12,15,18,21-enoyl-CoA in the cytosol. rxn07727 (EC 2.3.1.9, 2.3.1.16), encoded by NOEMGP_10645 or NOEMGP_14215 or NOEMGP_15040.
- NAD + (6Z,9Z,12Z,15Z,18Z,21Z)-3-Hydroxytetracosahexa-6,9,12,15,18,21- enoyl-CoA <-> H+ + NADH + (6Z,9Z,12Z,15Z,18Z,21Z)-3-Oxotetracosahexa-6,9,12,15,18,21-enoyl-CoA in the cytosol. rxn07726 (EC 1.1.1.35, 1.1.1.211), encoded by NOEMGP_10635 or NOEMGP_14205 or NOEMGP_15045.
- Acetyl-CoA + (4Z,7Z,10Z,13Z,16Z)-Docosapentaenoyl-CoA <-> CoA + (6Z,9Z,12Z,15Z,18Z)-3-Oxotetracosapenta-6,9,12,15,18-enoyl-CoA in the cytosol. rxn07743 (EC 2.3.1.9, 2.3.1.16), encoded by NOEMGP_10645 or NOEMGP_14215 or NOEMGP_15040.
- NAD + (6Z,9Z,12Z,15Z,18Z)-3-Hydroxytetracosapenta-6,9,12,15,18-enoyl-CoA <-> H+ + NADH + (6Z,9Z,12Z,15Z,18Z)-3-Oxotetracosapenta-6,9,12,15,18-enoyl-CoA in the cytosol. rxn07742 (EC 1.1.1.35, 1.1.1.211), encoded by NOEMGP_10635 or NOEMGP_14205 or NOEMGP_15045.
- CoA + 7-Methyl-3-oxo-6-octenoyl-CoA <-> Acetyl-CoA + 5-Methylhex-4-enoyl-CoA in the cytosol. 7-methyl-3-oxo-6-octenoyl-CoA:acetyl-CoA C-acyltransferase (EC 2.3.1.9, 2.3.1.16), encoded by NOEMGP_10645 or NOEMGP_14215 or NOEMGP_15040.
- CoA + 5-Methyl-3-oxo-4-hexenoyl-CoA <-> H+ + Acetyl-CoA + Dimethylacryloyl-CoA in the cytosol. 3-methylcrotonyl-CoA:acetyl-CoA C-acyltransferase (EC 2.3.1.9, 2.3.1.16), encoded by NOEMGP_10645 or NOEMGP_14215 or NOEMGP_15040.
- 3-Hydroxyisovaleryl-CoA <-> H2O + H+ + Dimethylacryloyl-CoA in the cytosol. 3-Hydroxyisopentyl-CoA hydro-lyase (EC 4.2.1.17), encoded by NOEMGP_10640 or NOEMGP_10675 or NOEMGP_14210 or NOEMGP_15035.
- ATP + CoA + Butyrate -> PPi + H+ + AMP + Butyryl-CoA in the cytosol. Butanoate:CoA ligase (AMP-forming) (EC 6.2.1.3), no gene assigned.
- ATP + CoA + Palmitate -> PPi + H+ + AMP + Palmitoyl-CoA in the cytosol. Palmitate:CoA ligase (AMP-forming) (EC 6.2.1.3), no gene assigned.
- O2 + 2 Isobutyryl-CoA -> 2 H2O + 2 Methacrylyl-CoA in the cytosol. 2-Methylpropanoyl-CoA:oxygen 2,3-oxidoreductase (EC 1.3.8.1), encoded by NOEMGP_08315 or NOEMGP_09935 or NOEMGP_10630 or NOEMGP_10690 or NOEMGP_13935.
- H2O + Methacrylyl-CoA <-> (S)-3-Hydroxyisobutyryl-CoA in the cytosol. (S)-3-Hydroxyisobutyryl-CoA hydro-lyase (EC 4.2.1.17), encoded by NOEMGP_10640 or NOEMGP_10675 or NOEMGP_14210 or NOEMGP_15035.
- H2O + H+ + Methacrylyl-CoA <-> 3-Hydroxyisobutyryl-CoA in the cytosol. Enoyl-CoA hydratase (EC 4.2.1.17), encoded by NOEMGP_10640 or NOEMGP_10675 or NOEMGP_14210 or NOEMGP_15035.
- (S)-3-Hydroxybutyryl-CoA <-> H2O + Crotonyl-CoA in the cytosol. (S)-3-Hydroxybutanoyl-CoA hydro-lyase (EC 4.2.1.55), encoded by NOEMGP_10640 or NOEMGP_10675 or NOEMGP_14210 or NOEMGP_15035.
- Crotonyl-CoA + FADH2 -> H+ + FAD + Butyryl-CoA in the cytosol. Butanoyl-CoA:oxygen 2-oxidoreductase (EC 1.3.8.1), encoded by NOEMGP_08315 or NOEMGP_09935 or NOEMGP_10630 or NOEMGP_10690 or NOEMGP_13935.
- (R)-3-Hydroxybutanoyl-CoA <-> H2O + Crotonyl-CoA in the cytosol. (3R)-3-Hydroxybutanoyl-CoA hydro-lyase (EC 4.2.1.55), encoded by NOEMGP_10640 or NOEMGP_10675 or NOEMGP_14210 or NOEMGP_15035.
- H2O + H+ + Crotonyl-CoA <-> 3-Hydroxybutanoyl-CoA in the cytosol. rxn03874 (EC 4.2.1.55), encoded by NOEMGP_10640 or NOEMGP_10675 or NOEMGP_14210 or NOEMGP_15035.
- 3-Hydroxypropanoyl-CoA <-> H2O + Acrylyl-CoA in the cytosol. 3-Hydroxypropionyl-CoA hydro-lyase (EC 4.2.1.116), encoded by NOEMGP_10640 or NOEMGP_10675 or NOEMGP_14210 or NOEMGP_15035.
- O2 + 2 2-Methylbutyryl-CoA -> 2 H2O + 2 Tiglyl-CoA in the cytosol. (S)-2-methylbutanoyl-CoA:oxygen 2,3-oxidoreductase (EC 1.3.8.1), encoded by NOEMGP_08315 or NOEMGP_09935 or NOEMGP_10630 or NOEMGP_10690 or NOEMGP_13935.
- 2-methyl-3-hydroxy-butyryl-CoA <-> H2O + Tiglyl-CoA in the cytosol. (2S,3S)-3-Hydroxy-2-methylbutanoyl-CoA hydro-liase (EC 4.2.1.17), encoded by NOEMGP_10640 or NOEMGP_10675 or NOEMGP_14210 or NOEMGP_15035.
- H2O + H+ + Tiglyl-CoA <-> 3-Hydroxy-2-methyl-butyryl-CoA in the cytosol. Enoyl-CoA-hydratase-1 (EC 4.2.1.17), encoded by NOEMGP_10640 or NOEMGP_10675 or NOEMGP_14210 or NOEMGP_15035.
- (S)-3-Hydroxydodecanoyl-CoA <-> H2O + (2E)-Dodecenoyl-CoA in the cytosol. (S)-3-Hydroxydodecanoyl-CoA hydro-lyase (EC 4.2.1.74), encoded by NOEMGP_10640 or NOEMGP_10675 or NOEMGP_14210 or NOEMGP_15035.
- (S)-3-Hydroxyhexadecanoyl-CoA <-> H2O + (2E)-Hexadecenoyl-CoA in the cytosol. (S)-3-Hydroxyhexadecanoyl-CoA hydro-lyase (EC 4.2.1.74), encoded by NOEMGP_10640 or NOEMGP_10675 or NOEMGP_14210 or NOEMGP_15035.
- (S)-Hydroxydecanoyl-CoA <-> H2O + (2E)-Decenoyl-CoA in the cytosol. (S)-Hydroxydecanoyl-CoA hydro-lyase (EC 4.2.1.74), encoded by NOEMGP_10640 or NOEMGP_10675 or NOEMGP_14210 or NOEMGP_15035.
- (S)-Hydroxyoctanoyl-CoA <-> H2O + (2E)-Octenoyl-CoA in the cytosol. (S)-Hydroxyoctanoyl-CoA hydro-lyase (EC 4.2.1.74), encoded by NOEMGP_10640 or NOEMGP_10675 or NOEMGP_14210 or NOEMGP_15035.
- (S)-Hydroxyhexanoyl-CoA <-> H2O + (2E)-Hexenoyl-CoA in the cytosol. (S)-Hydroxyhexanoyl-CoA hydro-lyase (EC 4.2.1.74), encoded by NOEMGP_10640 or NOEMGP_10675 or NOEMGP_14210 or NOEMGP_15035.
- H+ + FAD + Hexanoyl-CoA <-> FADH2 + (2E)-Hexenoyl-CoA in the cytosol. Hexanoyl-CoA:(acceptor) 2,3-oxidoreductase (EC 1.3.8.1), encoded by NOEMGP_08315 or NOEMGP_09935 or NOEMGP_10630 or NOEMGP_10690 or NOEMGP_13935.
- NAD + 3alpha,7alpha,24-Trihydroxy-5beta-cholestanoyl-CoA <-> H+ + NADH + 3alpha,7alpha-Dihydroxy-5beta-24-oxocholestanoyl-CoA in the cytosol. 3alpha,7alpha,24-trihydroxy-5beta-cholestanoyl-CoA:NAD+ oxidoreductase (EC 1.1.1.35), encoded by NOEMGP_10635 or NOEMGP_14205 or NOEMGP_15045.
- CoA + 3alpha,7alpha-Dihydroxy-5beta-24-oxocholestanoyl-CoA -> Propionyl-CoA + Chenodeoxyglycocholoyl-CoA in the cytosol. acetyl-CoA C-acyltransferase, putative / 3-ketoacyl-CoA thiolase, putative (EC 2.3.1.9, 2.3.1.16), encoded by NOEMGP_10645 or NOEMGP_14215 or NOEMGP_15040.
- NAD + 3alpha,7alpha,12alpha,24-Tetrahydroxy-5beta-cholestanoyl-CoA <-> H+ + NADH + 3alpha,7alpha,12alpha-Trihydroxy-5beta-24-oxocholestanoyl-CoA in the cytosol. 3alpha,7alpha,12alpha,24-tetrahydroxy-5beta-cholestanoyl-CoA:NAD+ oxidoreductase (EC 1.1.1.35), encoded by NOEMGP_10635 or NOEMGP_14205 or NOEMGP_15045.
- NAD + (24R,25R)-3alpha,7alpha,12alpha,24-Tetrahydroxy-5beta-cholestan-26- oyl-CoA <-> H+ + NADH + 3alpha,7alpha,12alpha-Trihydroxy-5beta-24-oxocholestanoyl-CoA in the cytosol. 3alpha,7alpha,12alpha,24-tetrahydroxy-5beta-cholestanoyl-CoA:NAD+ oxidoreductase (EC 1.1.1.35), encoded by NOEMGP_10635 or NOEMGP_14205 or NOEMGP_15045.
- NAD + (Hydroxymethylphenyl)succinyl-CoA <-> H+ + NADH + Benzoylsuccinyl-CoA in the cytosol. (3S)-3-Hydroxyacyl-CoA:NAD+ oxidoreductase (EC 1.1.1.35), encoded by NOEMGP_10635 or NOEMGP_14205 or NOEMGP_15045.
- H2O + cis-2-Methyl-5-isopropylhexa-2,5-dienoyl-CoA <-> 3-Hydroxy-2,6-dimethyl-5-methylene-heptanoyl-CoA in the cytosol. cis-2-Methyl-5-isopropylhexa-2,5-dienoyl-CoA hydro-lyase (EC 4.2.1.17), encoded by NOEMGP_10640 or NOEMGP_10675 or NOEMGP_14210 or NOEMGP_15035.
- H2O + trans-2-Methyl-5-isopropylhexa-2,5-dienoyl-CoA <-> 3-Hydroxy-2,6-dimethyl-5-methylene-heptanoyl-CoA in the cytosol. trans-2-Methyl-5-isopropylhexa-2,5-dienoyl-CoA hydro-lyase (EC 4.2.1.17), encoded by NOEMGP_10640 or NOEMGP_10675 or NOEMGP_14210 or NOEMGP_15035.
- H+ + NADH + 3-Oxoadipyl-CoA -> NAD + (3S)-3-Hydroxyadipyl-CoA in the cytosol. (S)-3-hydroxyacyl-CoA:NAD+ oxidoreductase (EC 1.1.1.35), encoded by NOEMGP_10635 or NOEMGP_14205 or NOEMGP_15045.
- H2O + 5-Carboxy-2-pentenoyl-CoA <-> H+ + (3S)-3-Hydroxyadipyl-CoA in the cytosol. (3S)-3-hydroxyacyl-CoA hydro-lyase (EC 4.2.1.17), encoded by NOEMGP_10640 or NOEMGP_10675 or NOEMGP_14210 or NOEMGP_15035.
- ATP + CoA + fa1 -> PPi + AMP + fa1coa in the cytosol. FACOAL140(ISO) (EC 6.2.1.3), no gene assigned.
- ATP + CoA + fa4 -> PPi + AMP + fa4coa in the cytosol. FACOAL150(anteiso) (EC 6.2.1.3), no gene assigned.
- ATP + CoA + fa3 -> PPi + AMP + fa3coa in the cytosol. FACOAL150(ISO) (EC 6.2.1.3), no gene assigned.
- ATP + CoA + fa6 -> PPi + AMP + fa6coa in the cytosol. FACOAL160(ISO) (EC 6.2.1.3), no gene assigned.
- ATP + CoA + fa12 -> PPi + AMP + fa12coa in the cytosol. FACOAL170(anteiso) (EC 6.2.1.3), no gene assigned.
- ATP + CoA + fa11 -> PPi + AMP + fa11coa in the cytosol. FACOAL170(ISO) (EC 6.2.1.3), no gene assigned.
- ATP + CoA + Myristic acid -> PPi + H+ + AMP + Myristoyl-CoA in the cytosol. acyl-coenzyme A ligase (EC 6.2.1.3), no gene assigned.
- (S)-3-Hydroxyacyl-CoA <-> H2O + trans-2-Enoyl-CoA in the cytosol. (3S)-3-Hydroxyacyl-CoA hydro-lyase (EC 4.2.1.74), encoded by NOEMGP_10640 or NOEMGP_10675 or NOEMGP_14210 or NOEMGP_15035.
- (R)-3-Hydroxyacyl-CoA <-> H2O + cis-2,3-Dehydroacyl-CoA in the cytosol. (3R)-3-Hydroxyacyl-CoA hydro-lyase (EC 4.2.1.17), encoded by NOEMGP_10640 or NOEMGP_10675 or NOEMGP_14210 or NOEMGP_15035.
- 3-Hydroxy-OPC8-CoA <-> H2O + trans-2-Enoyl-OPC8-CoA in the cytosol. rxn07679 (EC 4.2.1.74), encoded by NOEMGP_10640 or NOEMGP_10675 or NOEMGP_14210 or NOEMGP_15035.
- 3-Hydroxy-OPC6-CoA <-> H2O + trans-2-Enoyl-OPC6-CoA in the cytosol. rxn07683 (EC 4.2.1.74), encoded by NOEMGP_10640 or NOEMGP_10675 or NOEMGP_14210 or NOEMGP_15035.
- 3-Hydroxy-OPC4-CoA <-> H2O + trans-2-Enoyl-OPC4-CoA in the cytosol. rxn07687 (EC 4.2.1.74), encoded by NOEMGP_10640 or NOEMGP_10675 or NOEMGP_14210 or NOEMGP_15035.
- H2O + (2E)-5-Methylhexa-2,4-dienoyl-CoA <-> 3-Hydroxy-5-methylhex-4-enoyl-CoA in the cytosol. 3-hydroxy-5-methylhex-4-enoyl-CoA hydro-lyase (EC 4.2.1.17), encoded by NOEMGP_10640 or NOEMGP_10675 or NOEMGP_14210 or NOEMGP_15035.
- NAD + 3-Hydroxy-5-methylhex-4-enoyl-CoA <-> H+ + NADH + 5-Methyl-3-oxo-4-hexenoyl-CoA in the cytosol. 3-hydroxy-5-methylhex-4-enoyl-CoA:NAD+ oxidoreductase (EC 1.1.1.35), encoded by NOEMGP_10635 or NOEMGP_14205 or NOEMGP_15045.
- (S)-3-Hydroxyoctadecanoyl-CoA <-> H2O + (2E)-Octadecenoyl-CoA in the cytosol. 3-hydroxyacyl-CoA dehydratase (3-hydroxyoctadecanoyl-CoA) (EC 4.2.1.17), encoded by NOEMGP_10640 or NOEMGP_10675 or NOEMGP_14210 or NOEMGP_15035.
- ATP [cytosol] + CoA [cytosol] + H+ [extracellular space] + Decanoate [extracellular space] -> PPi [cytosol] + 2 H+ [cytosol] + AMP [cytosol] + Decanoyl-CoA [cytosol]. fatty-acid-CoA ligase (decanoate transport via vectoral Co-A coupling) (EC 6.2.1.3), no gene assigned.
- ATP [cytosol] + CoA [cytosol] + H+ [extracellular space] + ddca [extracellular space] -> PPi [cytosol] + 2 H+ [cytosol] + AMP [cytosol] + Lauroyl-CoA [cytosol]. fatty-acid-CoA ligase (dodecanoate transport via vectoral Co-A coupling) (EC 6.2.1.3), no gene assigned.
- ATP [cytosol] + CoA [cytosol] + H+ [extracellular space] + Myristic acid [extracellular space] -> PPi [cytosol] + 2 H+ [cytosol] + AMP [cytosol] + Myristoyl-CoA [cytosol]. fatty-acid-CoA ligase (tetradecanoate transport via vectoral Co-A coupling) (EC 6.2.1.3), no gene assigned.
- ATP [cytosol] + CoA [cytosol] + H+ [extracellular space] + tetradecenoate [extracellular space] -> PPi [cytosol] + H+ [cytosol] + AMP [cytosol] + Tetradecenoyl-CoA [cytosol]. fatty-acid-CoA ligase (tetradecenoate transport via vectoral Co-A coupling) (EC 6.2.1.3), no gene assigned.
- ATP [cytosol] + CoA [cytosol] + H+ [extracellular space] + Palmitate [extracellular space] -> PPi [cytosol] + 2 H+ [cytosol] + AMP [cytosol] + Palmitoyl-CoA [cytosol]. fatty-acid-CoA ligase (hexadecanoate transport via vectoral Co-A coupling) (EC 6.2.1.3), no gene assigned.
- ATP [cytosol] + CoA [cytosol] + H+ [extracellular space] + hexadecenoate [extracellular space] -> PPi [cytosol] + H+ [cytosol] + AMP [cytosol] + Hexadecenoyl-CoA [cytosol]. fatty-acid-CoA ligase (hexadecenoate transport via vectoral Co-A coupling) (EC 6.2.1.3), no gene assigned.
- ATP [cytosol] + CoA [cytosol] + H+ [extracellular space] + ocdca [extracellular space] -> PPi [cytosol] + 2 H+ [cytosol] + AMP [cytosol] + strcoa [cytosol]. fatty-acid-CoA ligase (octadecanoate transport via vectoral Co-A coupling) (EC 6.2.1.3), no gene assigned.
- ATP [cytosol] + CoA [cytosol] + H+ [extracellular space] + octadecenoate [extracellular space] -> PPi [cytosol] + H+ [cytosol] + AMP [cytosol] + Octadecenoyl-CoA [cytosol]. fatty-acid-CoA ligase (octadecenoate transport via vectoral Co-A coupling) (EC 6.2.1.3), no gene assigned.
- ATP [cytosol] + CoA [cytosol] + H+ [extracellular space] + Hexanoate [extracellular space] -> PPi [cytosol] + 2 H+ [cytosol] + AMP [cytosol] + Hexanoyl-CoA [cytosol]. fatty-acid-CoA ligase (hexanoate transport via vectoral Co-A coupling) (EC 6.2.1.3), no gene assigned.
- ATP [cytosol] + CoA [cytosol] + H+ [extracellular space] + octanoate [extracellular space] -> PPi [cytosol] + 2 H+ [cytosol] + AMP [cytosol] + Octanoyl-CoA [cytosol]. fatty-acid-CoA ligase (octanoate transport via vectoral Co-A coupling) (EC 6.2.1.3), no gene assigned.
- NAD + (S)-3-Hydroxyoctadecanoyl-CoA -> H+ + NADH + 3-Oxostearoyl-CoA in the cytosol. 3-hydroxyacyl-CoA dehydrogenase (3-oxooctadecanoyl-CoA) (EC 1.1.1.35), encoded by NOEMGP_10635 or NOEMGP_14205 or NOEMGP_15045.
- CoA + 3-Oxostearoyl-CoA -> H+ + Acetyl-CoA + Palmitoyl-CoA in the cytosol. 3-ketoacyl-CoA thiolase (EC 2.3.1.9, 2.3.1.16), encoded by NOEMGP_10645 or NOEMGP_14215 or NOEMGP_15040.
- ATP + CoA + octanoate -> PPi + H+ + AMP + Octanoyl-CoA in the cytosol. octanoyl-CoA ligase (EC 6.2.1.3), no gene assigned.
- ATP + CoA + octadecynoate -> PPi + AMP + Octadecynoyl-CoA in the cytosol. fatty-acid--CoA ligase (octadecynoate) (EC 6.2.1.3), no gene assigned.
- ATP + CoA + ocdca -> PPi + H+ + AMP + strcoa in the cytosol. acyl-coenzyme A ligase (EC 6.2.1.3), no gene assigned.
- ATP + CoA + ddca -> PPi + H+ + AMP + Lauroyl-CoA in the cytosol. acyl-coenzyme A ligase (EC 6.2.1.3), no gene assigned.
- ATP + CoA + Decanoate -> PPi + H+ + AMP + Decanoyl-CoA in the cytosol. fatty-acid--CoA ligase (decanoate), peroxisomal (EC 6.2.1.3), no gene assigned.
- ATP + CoA + Fatty acid (Iso-C16:1) <-> PPi + H+ + AMP + Iso-C16:1 CoA in the cytosol. fatty-acid--CoA ligase (Iso-C16:1) (EC 6.2.1.3), no gene assigned.
- ATP + CoA + Fatty acid (Anteiso-C17:1) <-> PPi + H+ + AMP + Anteiso-C17:1 CoA in the cytosol. fatty-acid--CoA ligase (anteiso-C17:1) (EC 6.2.1.3), no gene assigned.
- ATP + CoA + Fatty acid (Iso-C17:1) <-> PPi + H+ + AMP + Iso-C17:1 CoA in the cytosol. fatty-acid--CoA ligase (Iso-C17:1) (EC 6.2.1.3), no gene assigned.
- ATP + CoA + fa1 -> PPi + AMP + Iso-C14:0 CoA in the cytosol. fatty-acid--CoA ligase (Iso-C14:0) (EC 6.2.1.3), no gene assigned.
- ATP + CoA + fa4 -> PPi + AMP + Anteiso-C15:0 CoA in the cytosol. fatty-acid--CoA ligase (anteiso-C15:0) (EC 6.2.1.3), no gene assigned.
- ATP + CoA + fa3 -> PPi + AMP + Iso-C15:0 CoA in the cytosol. fatty-acid--CoA ligase (Iso-C15:0) (EC 6.2.1.3), no gene assigned.
- ATP + CoA + fa6 -> PPi + AMP + Iso-C16:0 CoA in the cytosol. fatty-acid--CoA ligase (Iso-C16:0) (EC 6.2.1.3), no gene assigned.
- ATP + CoA + fa11 -> PPi + AMP + Iso-C17:0 CoA in the cytosol. fatty-acid--CoA ligase (Iso-C17:0) (EC 6.2.1.3), no gene assigned.
- ATP + CoA + Oleate -> PPi + H+ + AMP + cis-octadec-9-enoyl-coa in the cytosol. acyl coa transferase (c18:1(c9)) (EC 6.2.1.3), no gene assigned.
- NAD + (2R)-3-hydroxy-2-methylpropanoate <-> H+ + NADH + (2S)-2-methyl-3-oxopropanoate in the cytosol. 3-Hydroxy-2-methylpropanoate:NAD+ oxidoreductase (EC 1.1.1.35), encoded by NOEMGP_10635 or NOEMGP_14205 or NOEMGP_15045.